One subsystem of Path2Models BMID000000141248, a genome-scale metabolic model of Methanoregula boonei (strain 6A8): 2 reactions and 15 genes.
The model assigns no subsystems; reactions are grouped by the KEGG pathway of their KEGG reaction, so a group may be only a fragment of its pathway. Arrows are two-way because the pipeline did not curate directions.

- 2 H(+) + NADH(2-) + flavin mononucleotide ⇌ FMNH2 + NAD(+) in the intracellular. FMNH2:NAD+ oxidoreductase (EC 1.5.1.-, 1.5.1.29, 1.5.1.39, 1.5.1.41, 1.5.1.42), encoded by MetaCyc_GH2T_1568_MONOMER.
- 2 H(+) + flavin mononucleotide + NADPH ⇌ FMNH2 + NADP(+) in the intracellular. FMNH2:NADP+ oxidoreductase (EC 1.5.1.-, 1.5.1.29, 1.5.1.38, 1.5.1.39), encoded by MetaCyc_GH2T_17_MONOMER or MetaCyc_GH2T_18_MONOMER or MetaCyc_GH2T_76_MONOMER or MetaCyc_GH2T_77_MONOMER or MetaCyc_GH2T_80_MONOMER or MetaCyc_GH2T_412_MONOMER or MetaCyc_GH2T_662_MONOMER or MetaCyc_GH2T_968_MONOMER or MetaCyc_GH2T_974_MONOMER or MetaCyc_GH2T_1263_MONOMER or MetaCyc_GH2T_1495_MONOMER or MetaCyc_GH2T_1496_MONOMER or MetaCyc_GH2T_2313_MONOMER or MetaCyc_GH2T_2332_MONOMER.

Genes: MetaCyc_GH2T_1568_MONOMER, MetaCyc_GH2T_17_MONOMER, MetaCyc_GH2T_18_MONOMER, MetaCyc_GH2T_76_MONOMER, MetaCyc_GH2T_77_MONOMER, MetaCyc_GH2T_80_MONOMER, MetaCyc_GH2T_412_MONOMER, MetaCyc_GH2T_662_MONOMER, MetaCyc_GH2T_968_MONOMER, MetaCyc_GH2T_974_MONOMER, MetaCyc_GH2T_1263_MONOMER, MetaCyc_GH2T_1495_MONOMER, MetaCyc_GH2T_1496_MONOMER, MetaCyc_GH2T_2313_MONOMER, MetaCyc_GH2T_2332_MONOMER

Subsystem: Butirosin and neomycin biosynthesis